SRR9219977.asm1 (Gibbons-Lab/2021_microbiome_course_data): Transport, Inner Membrane (part 2 of 2)
Organism: an organism or community that the file does not name
203 reactions and 100 genes.
The model file names no subsystems; reactions are grouped by the subsystem or pathway that their identifiers have in BiGG, VMH, KEGG or MetaCyc, so a group may be only a fragment of its pathway.

reaction | equation | compartment | EC | gene rule | PMID
Manganese (Mn+2) transport in via proton symport (periplasm) | H+ [periplasm] + Manganese [periplasm] => H+ [cytosol] + Manganese [cytosol] | several | - | k141_114_496 or k141_495_46 | -
NMN permease (periplasm) | NMN [periplasm] => NMN [cytosol] | several | - | k141_114_413 | -
Nitrate transport via ABC system (periplasm) | ATP [cytosol] + H2O [cytosol] + Nitrate [periplasm] => ADP [cytosol] + H+ [cytosol] + Nitrate [cytosol] + Phosphate [cytosol] | several | 3.6.3.26 | k141_114_537 or (k141_114_260 and k141_448_258) or (k141_114_260 and k141_448_280) | -
Phosphatidate transport via ABC system (n-C12:0, periplasm) | ATP [cytosol] + H2O [cytosol] + 1,2-didodecanoyl-sn-glycerol 3-phosphate [cytosol] => ADP [cytosol] + H+ [cytosol] + 1,2-didodecanoyl-sn-glycerol 3-phosphate [periplasm] + Phosphate [cytosol] | several | - | k141_175_13 or k141_175_14 | -
Phosphatidate transport via ABC system (n-C14:0, periplasm) | ATP [cytosol] + H2O [cytosol] + 1,2-ditetradecanoyl-sn-glycerol 3-phosphate [cytosol] => ADP [cytosol] + H+ [cytosol] + 1,2-ditetradecanoyl-sn-glycerol 3-phosphate [periplasm] + Phosphate [cytosol] | several | - | k141_175_13 or k141_175_14 | -
Phosphatidate transport via ABC system (n-C14:1, periplasm) | ATP [cytosol] + H2O [cytosol] + 1,2-ditetradec-7-enoyl-sn-glycerol 3-phosphate [cytosol] => ADP [cytosol] + H+ [cytosol] + 1,2-ditetradec-7-enoyl-sn-glycerol 3-phosphate [periplasm] + Phosphate [cytosol] | several | - | k141_175_13 or k141_175_14 | -
Phosphatidate transport via ABC system (n-C16:0, periplasm) | ATP [cytosol] + H2O [cytosol] + 1,2-dihexadecanoyl-sn-glycerol 3-phosphate [cytosol] => ADP [cytosol] + H+ [cytosol] + 1,2-dihexadecanoyl-sn-glycerol 3-phosphate [periplasm] + Phosphate [cytosol] | several | - | k141_175_13 or k141_175_14 | -
Phosphatidate transport via ABC system (n-C16:1, periplasm) | ATP [cytosol] + H2O [cytosol] + 1,2-dihexadec-9-enoyl-sn-glycerol 3-phosphate [cytosol] => ADP [cytosol] + H+ [cytosol] + 1,2-dihexadec-9-enoyl-sn-glycerol 3-phosphate [periplasm] + Phosphate [cytosol] | several | - | k141_175_13 or k141_175_14 | -
Phosphatidate transport via ABC system (n-C18:0, periplasm) | ATP [cytosol] + H2O [cytosol] + 1,2-dioctadecanoyl-sn-glycerol 3-phosphate [cytosol] => ADP [cytosol] + H+ [cytosol] + 1,2-dioctadecanoyl-sn-glycerol 3-phosphate [periplasm] + Phosphate [cytosol] | several | - | k141_175_13 or k141_175_14 | -
Phosphatidate transport via ABC system (n-C18:1, periplasm) | ATP [cytosol] + H2O [cytosol] + 1,2-dioctadec-11-enoyl-sn-glycerol 3-phosphate [cytosol] => ADP [cytosol] + H+ [cytosol] + 1,2-dioctadec-11-enoyl-sn-glycerol 3-phosphate [periplasm] + Phosphate [cytosol] | several | - | k141_175_13 or k141_175_14 | -
Phosphatidylethanolamine transport via ABC system (n-C12:0, periplasm) | ATP [cytosol] + H2O [cytosol] + Phosphatidylethanolamine (didodecanoyl, n-C12:0) [cytosol] => ADP [cytosol] + H+ [cytosol] + Phosphatidylethanolamine (didodecanoyl, n-C12:0) [periplasm] + Phosphate [cytosol] | several | - | k141_175_13 or k141_175_14 | -
Phosphatidylethanolamine transport via ABC system (n-C14:0, periplasm) | ATP [cytosol] + H2O [cytosol] + Phosphatidylethanolamine (ditetradecanoyl, n-C14:0) [cytosol] => ADP [cytosol] + H+ [cytosol] + Phosphatidylethanolamine (ditetradecanoyl, n-C14:0) [periplasm] + Phosphate [cytosol] | several | - | k141_175_13 or k141_175_14 | -
Phosphatidylethanolamine transport via ABC system (n-C14:1, periplasm) | ATP [cytosol] + H2O [cytosol] + Phosphatidylethanolamine (ditetradec-7-enoyl, n-C14:1) [cytosol] => ADP [cytosol] + H+ [cytosol] + Phosphatidylethanolamine (ditetradec-7-enoyl, n-C14:1) [periplasm] + Phosphate [cytosol] | several | - | k141_175_13 or k141_175_14 | -
Phosphatidylethanolamine transport via ABC system (n-C16:0, periplasm) | ATP [cytosol] + H2O [cytosol] + Phosphatidylethanolamine (dihexadecanoyl, n-C16:0) [cytosol] => ADP [cytosol] + H+ [cytosol] + Phosphatidylethanolamine (dihexadecanoyl, n-C16:0) [periplasm] + Phosphate [cytosol] | several | - | k141_175_13 or k141_175_14 | -
Phosphatidylethanolamine transport via ABC system (n-C16:1, periplasm) | ATP [cytosol] + H2O [cytosol] + Phosphatidylethanolamine (dihexadec-9enoyl, n-C16:1) [cytosol] => ADP [cytosol] + H+ [cytosol] + Phosphatidylethanolamine (dihexadec-9enoyl, n-C16:1) [periplasm] + Phosphate [cytosol] | several | - | k141_175_13 or k141_175_14 | -
Phosphatidylethanolamine transport via ABC system (n-C18:0, periplasm) | ATP [cytosol] + H2O [cytosol] + Phosphatidylethanolamine (dioctadecanoyl, n-C18:0) [cytosol] => ADP [cytosol] + H+ [cytosol] + Phosphatidylethanolamine (dioctadecanoyl, n-C18:0) [periplasm] + Phosphate [cytosol] | several | - | k141_175_13 or k141_175_14 | -
Phosphatidylethanolamine transport via ABC system (n-C18:1, periplasm) | ATP [cytosol] + H2O [cytosol] + Phosphatidylethanolamine (dioctadec-11-enoyl, n-C18:1) [cytosol] => ADP [cytosol] + H+ [cytosol] + Phosphatidylethanolamine (dioctadec-11-enoyl, n-C18:1) [periplasm] + Phosphate [cytosol] | several | - | k141_175_13 or k141_175_14 | -
Phosphatidylglycerol transport via ABC system (n-C12:0, periplasm) | ATP [cytosol] + H2O [cytosol] + Phosphatidylglycerol (didodecanoyl, n-C12:0) [cytosol] => ADP [cytosol] + H+ [cytosol] + Phosphatidylglycerol (didodecanoyl, n-C12:0) [periplasm] + Phosphate [cytosol] | several | - | k141_175_13 or k141_175_14 | -
Phosphatidylglycerol transport via ABC system (n-C14:0, periplasm) | ATP [cytosol] + H2O [cytosol] + Phosphatidylglycerol (ditetradecanoyl, n-C14:0) [cytosol] => ADP [cytosol] + H+ [cytosol] + Phosphatidylglycerol (ditetradecanoyl, n-C14:0) [periplasm] + Phosphate [cytosol] | several | - | k141_175_13 or k141_175_14 | -
Phosphatidylglycerol transport via ABC system (n-C14:1, periplasm) | ATP [cytosol] + H2O [cytosol] + Phosphatidylglycerol (ditetradec-7-enoyl, n-C14:1) [cytosol] => ADP [cytosol] + H+ [cytosol] + Phosphatidylglycerol (ditetradec-7-enoyl, n-C14:1) [periplasm] + Phosphate [cytosol] | several | - | k141_175_13 or k141_175_14 | -
Phosphatidylglycerol transport via ABC system (n-C16:0, periplasm) | ATP [cytosol] + H2O [cytosol] + Phosphatidylglycerol (dihexadecanoyl, n-C16:0) [cytosol] => ADP [cytosol] + H+ [cytosol] + Phosphatidylglycerol (dihexadecanoyl, n-C16:0) [periplasm] + Phosphate [cytosol] | several | - | k141_175_13 or k141_175_14 | -
Phosphatidylglycerol transport via ABC system (n-C16:1, periplasm) | ATP [cytosol] + H2O [cytosol] + Phosphatidylglycerol (dihexadec-9-enoyl, n-C16:1) [cytosol] => ADP [cytosol] + H+ [cytosol] + Phosphatidylglycerol (dihexadec-9-enoyl, n-C16:1) [periplasm] + Phosphate [cytosol] | several | - | k141_175_13 or k141_175_14 | -
Phosphatidylglycerol transport via ABC system (n-C18:0, periplasm) | ATP [cytosol] + H2O [cytosol] + Phosphatidylglycerol (dioctadecanoyl, n-C18:0) [cytosol] => ADP [cytosol] + H+ [cytosol] + Phosphatidylglycerol (dioctadecanoyl, n-C18:0) [periplasm] + Phosphate [cytosol] | several | - | k141_175_13 or k141_175_14 | -
Phosphatidylglycerol transport via ABC system (n-C18:1, periplasm) | ATP [cytosol] + H2O [cytosol] + Phosphatidylglycerol (dioctadec-11-enoyl, n-C18:1) [cytosol] => ADP [cytosol] + H+ [cytosol] + Phosphatidylglycerol (dioctadec-11-enoyl, n-C18:1) [periplasm] + Phosphate [cytosol] | several | - | k141_175_13 or k141_175_14 | -
Phosphatidylglycerophosphate transport via ABC system (n-C12:0, periplasm) | ATP [cytosol] + H2O [cytosol] + Phosphatidylglycerophosphate (didodecanoyl, n-C12:0) [cytosol] => ADP [cytosol] + H+ [cytosol] + Phosphatidylglycerophosphate (didodecanoyl, n-C12:0) [periplasm] + Phosphate [cytosol] | several | - | k141_175_13 or k141_175_14 | -
Phosphatidylglycerophosphate transport via ABC system (n-C14:0, periplasm) | ATP [cytosol] + H2O [cytosol] + Phosphatidylglycerophosphate (ditetradecanoyl, n-C14:0) [cytosol] => ADP [cytosol] + H+ [cytosol] + Phosphatidylglycerophosphate (ditetradecanoyl, n-C14:0) [periplasm] + Phosphate [cytosol] | several | - | k141_175_13 or k141_175_14 | -
Phosphatidylglycerophosphate transport via ABC system (n-C14:1, periplasm) | ATP [cytosol] + H2O [cytosol] + Phosphatidylglycerophosphate (ditetradec-7-enoyl, n-C14:1) [cytosol] => ADP [cytosol] + H+ [cytosol] + Phosphatidylglycerophosphate (ditetradec-7-enoyl, n-C14:1) [periplasm] + Phosphate [cytosol] | several | - | k141_175_13 or k141_175_14 | -
Phosphatidylglycerophosphate transport via ABC system (n-C16:0, periplasm) | ATP [cytosol] + H2O [cytosol] + Phosphatidylglycerophosphate (dihexadecanoyl, n-C16:0) [cytosol] => ADP [cytosol] + H+ [cytosol] + Phosphatidylglycerophosphate (dihexadecanoyl, n-C16:0) [periplasm] + Phosphate [cytosol] | several | - | k141_175_13 or k141_175_14 | -
Phosphatidylglycerophosphate transport via ABC system (n-C16:1, periplasm) | ATP [cytosol] + H2O [cytosol] + Phosphatidylglycerophosphate (dihexadec-9-enoyl, n-C16:1) [cytosol] => ADP [cytosol] + H+ [cytosol] + Phosphatidylglycerophosphate (dihexadec-9-enoyl, n-C16:1) [periplasm] + Phosphate [cytosol] | several | - | k141_175_13 or k141_175_14 | -
Phosphatidylglycerophosphate transport via ABC system (n-C18:0, periplasm) | ATP [cytosol] + H2O [cytosol] + Phosphatidylglycerophosphate (dioctadecanoyl, n-C18:0) [cytosol] => ADP [cytosol] + H+ [cytosol] + Phosphatidylglycerophosphate (dioctadecanoyl, n-C18:0) [periplasm] + Phosphate [cytosol] | several | - | k141_175_13 or k141_175_14 | -
Phosphatidylglycerophosphate transport via ABC system (n-C18:1, periplasm) | ATP [cytosol] + H2O [cytosol] + Phosphatidylglycerophosphate (dioctadec-11-enoyl, n-C18:1) [cytosol] => ADP [cytosol] + H+ [cytosol] + Phosphatidylglycerophosphate (dioctadec-11-enoyl, n-C18:1) [periplasm] + Phosphate [cytosol] | several | - | k141_175_13 or k141_175_14 | -
Na+/Propionate symporter (periplasm) | Sodium [periplasm] + Propionate (n-C3:0) [periplasm] => Sodium [cytosol] + Propionate (n-C3:0) [cytosol] | several | - | k141_277_41 | -
L-proline transport via ABC system (periplasm) | ATP [cytosol] + H2O [cytosol] + L-Proline [periplasm] => ADP [cytosol] + H+ [cytosol] + Phosphate [cytosol] + L-Proline [cytosol] | several | - | k141_114_37 or k141_114_46 or k141_114_544 or (k141_114_544 and k141_495_34) or (k141_114_128 and k141_114_32 and k141_448_7) or (k141_448_28 and k141_448_29 and k141_448_30 and k141_448_31) | -
L-proline reversible transport via proton symport (periplasm) | H+ [periplasm] + L-Proline [periplasm] => H+ [cytosol] + L-Proline [cytosol] | several | - | k141_114_121 or k141_277_96 | -
Na+/Proline-L symporter (periplasm) | Sodium [periplasm] + L-Proline [periplasm] => Sodium [cytosol] + L-Proline [cytosol] | several | - | k141_277_41 | -
Putrescine transport via ABC system (periplasm) | ATP [cytosol] + H2O [cytosol] + Putrescine [periplasm] => ADP [cytosol] + H+ [cytosol] + Phosphate [cytosol] + Putrescine [cytosol] | several | 3.6.3.31 | k141_253_151 or k141_272_23 or k141_448_13 or k141_448_305 or (k141_307_2 and k141_448_305) | -
Putrescine/ornithine antiporter (periplasm) | Ornithine [cytosol] + Putrescine [periplasm] <=> Ornithine [periplasm] + Putrescine [cytosol] | several | - | - | -
Ornithine transport via ABC system (periplasm) | ATP [cytosol] + H2O [cytosol] + Ornithine [periplasm] => ADP [cytosol] + H+ [cytosol] + Ornithine [cytosol] + Phosphate [cytosol] | several | 3.6.3.21 | k141_138_4 or (k141_114_131 and k141_138_4) or (k141_114_131 and k141_448_6) or (k141_448_6 and k141_448_7) or (k141_114_127 and k141_114_34 and k141_272_15) or (k141_114_131 and k141_448_6 and k141_448_8) | -
Putrescine transport in via proton symport | H+ [periplasm] + Putrescine [periplasm] => H+ [cytosol] + Putrescine [cytosol] | several | - | k141_114_22 | -
Quinate transport (periplasm) | Quinate [periplasm] <=> Quinate [cytosol] | several | - | - | -
Quinateproton symport transport | H+ [periplasm] + Quinate [periplasm] => H+ [cytosol] + Quinate [cytosol] | several | - | k141_277_89 | -
R 3 Hydroxy acid transport diffusion C100   periplasm | 3 hydroxydecanoic acid [periplasm] <=> 3 hydroxydecanoic acid [cytosol] | several | - | - | -
R 3 Hydroxy acid transport diffusion C101   periplasm | 3 Hydroxy 4Z decenic acid [periplasm] <=> 3 Hydroxy 4Z decenic acid [cytosol] | several | - | - | -
R 3 Hydroxy acid transport diffusion C140   periplasm | 3 Hydroxytetradecanoic acid [periplasm] <=> 3 Hydroxytetradecanoic acid [cytosol] | several | - | - | -
R 3 Hydroxy acid transport diffusion C80   periplasm | 3 hydroxyoctanoic acid [periplasm] <=> 3 hydroxyoctanoic acid [cytosol] | several | - | - | -
D-ribose transport via ABC system (periplasm) | ATP [cytosol] + H2O [cytosol] + D-Ribose [periplasm] => ADP [cytosol] + H+ [cytosol] + Phosphate [cytosol] + D-Ribose [cytosol] | several | 3.6.3.17 | k141_114_139 or k141_114_140 or k141_114_141 or (k141_114_139 and k141_114_141) or (k141_114_138 and k141_114_139 and k141_114_140) or (k141_114_138 and k141_114_139 and k141_114_141) or (k141_114_138 and k141_114_140 and k141_114_141) or (k141_114_138 and k141_114_139 and k141_114_140 and k141_114_141) | -
Salmochelin S4 transport via ABC system periplasm | ATP [cytosol] + H2O [cytosol] + Salmochelin-S4 [cytosol] => ADP [cytosol] + H+ [cytosol] + Phosphate [cytosol] + Salmochelin-S4 [periplasm] | several | - | k141_175_14 | -
L-serine via sodium symport (periplasm) | Sodium [periplasm] + L-Serine [periplasm] => Sodium [cytosol] + L-Serine [cytosol] | several | - | k141_448_3 | -
Shikimate transport in via proton symport (periplasm) | H+ [periplasm] + Shikimate [periplasm] => H+ [cytosol] + Shikimate [cytosol] | several | - | k141_277_89 | -
Sulfite transport via ABC system (periplasm) | ATP [cytosol] + H2O [cytosol] + Sulfite [periplasm] => ADP [cytosol] + H+ [cytosol] + Phosphate [cytosol] + Sulfite [cytosol] | several | - | k141_448_258 or (k141_351_29 and k141_448_305) | -
Sucrose transport via PEP:Pyr  (periplasm) | Phosphoenolpyruvate [cytosol] + Sucrose [periplasm] => Pyruvate [cytosol] + Sucrose 6-phosphate [cytosol] | several | - | k141_448_328 | -
L-threonine transport via ABC system (periplasm) | ATP [cytosol] + H2O [cytosol] + L-Threonine [periplasm] => ADP [cytosol] + H+ [cytosol] + Phosphate [cytosol] + L-Threonine [cytosol] | several | - | k141_448_28 and k141_448_29 and k141_448_30 and k141_448_31 | -
L-threonine  via sodium symport (periplasm) | Sodium [periplasm] + L-Threonine [periplasm] => Sodium [cytosol] + L-Threonine [cytosol] | several | - | k141_448_3 | -
Trinitrotoluene transport via diffusion  periplasm to cytosol  irreversible | 2 4 6 Trinitrotoluene [periplasm] => 2 4 6 Trinitrotoluene [cytosol] | several | - | - | -
Trehalose transport via PEP:Pyr PTS (periplasm) | Phosphoenolpyruvate [cytosol] + Trehalose [periplasm] => Pyruvate [cytosol] + Alpha,alpha'-Trehalose 6-phosphate [cytosol] | several | 2.7.1.69 | k141_448_125 or k141_448_328 | -
UHBZ1t LPAREN pp RPAREN | 4-Hydroxybenzoate [periplasm] + H+ [periplasm] => 4-Hydroxybenzoate [cytosol] + H+ [cytosol] | several | - | k141_253_99 | -
Uric acid transporter | H+ [periplasm] + Urate [periplasm] => H+ [cytosol] + Urate [cytosol] | several | - | k141_114_255 | -
Uracil transport in via proton symport (periplasm) | H+ [periplasm] + Uracil [periplasm] => H+ [cytosol] + Uracil [cytosol] | several | - | k141_114_180 or k141_114_255 | -
Urea transport via facilitate diffusion (periplasm) | Urea [periplasm] <=> Urea [cytosol] | several | - | k141_324_37 | -
L-valine transport via ABC system (periplasm) | ATP [cytosol] + H2O [cytosol] + L-Valine [periplasm] => ADP [cytosol] + H+ [cytosol] + Phosphate [cytosol] + L-Valine [cytosol] | several | - | (k141_114_128 and k141_114_32 and k141_448_7) or (k141_448_28 and k141_448_29 and k141_448_30 and k141_448_31) | -
Xanthine transport in via proton symport (periplasm) | H+ [periplasm] + Xanthine [periplasm] => H+ [cytosol] + Xanthine [cytosol] | several | - | k141_114_180 or k141_114_255 | -
Xanthine reversible transport (periplasm) | Xanthine [periplasm] <=> Xanthine [cytosol] | several | - | - | -
D-xylose transport via ABC system (periplasm) | ATP [cytosol] + H2O [cytosol] + D-Xylose [periplasm] => ADP [cytosol] + H+ [cytosol] + Phosphate [cytosol] + D-Xylose [cytosol] | several | - | k141_114_140 or (k141_114_140 and k141_114_550) | -
D-xylose transport in via proton symport (periplasm) | H+ [periplasm] + D-Xylose [periplasm] => H+ [cytosol] + D-Xylose [cytosol] | several | - | k141_253_99 | -
Autoinducer-2 ABC transporter | ATP [cytosol] + H2O [cytosol] + (2R,4S)-2-methyl-2,3,3,4-tetrahydroxytetrahydrofuran [periplasm] => ADP [cytosol] + H+ [cytosol] + (2R,4S)-2-methyl-2,3,3,4-tetrahydroxytetrahydrofuran [cytosol] + Phosphate [cytosol] | several | - | k141_114_141 and k141_114_550 | -
Quorum signal AI-2 exporter | (2R,4S)-2-methyl-2,3,3,4-tetrahydroxytetrahydrofuran [cytosol] => (2R,4S)-2-methyl-2,3,3,4-tetrahydroxytetrahydrofuran [periplasm] | several | - | - | -
L-arabinose transport via ABC system (periplasm) | L-Arabinose [periplasm] + ATP [cytosol] + H2O [cytosol] => ADP [cytosol] + L-Arabinose [cytosol] + H+ [cytosol] + Phosphate [cytosol] | several | 3.6.3.17 | k141_114_139 | -
L-arabinose transport via proton antiport (periplasm) | L-Arabinose [cytosol] + H+ [periplasm] => L-Arabinose [periplasm] + H+ [cytosol] | several | - | k141_114_142 or k141_253_152 | -
Cadmium (Cd+2) transport out via proton antiport (periplasm) | Cadmium [cytosol] + H+ [periplasm] + Potassium [periplasm] => Cadmium [periplasm] + H+ [cytosol] + Potassium [cytosol] | several | - | k141_253_143 | -
Ammonium transport out via K+ antiport (periplasm) | Potassium [cytosol] + Ammonium [periplasm] => Potassium [periplasm] + Ammonium [cytosol] | several | - | k141_448_396 | -
Cobalt transport out via proton antiporter (periplasm) | Co2+ [cytosol] + H+ [periplasm] + Potassium [periplasm] => Co2+ [periplasm] + H+ [cytosol] + Potassium [cytosol] | several | - | k141_253_143 | -
Nickel transport out via antiport (periplasm) | H+ [periplasm] + Potassium [periplasm] + Nickel [cytosol] => H+ [cytosol] + Potassium [cytosol] + Nickel [periplasm] | several | - | k141_253_143 | -
Zinc transport out via antiport (periplasm) | H+ [periplasm] + Potassium [periplasm] + Zinc [cytosol] => H+ [cytosol] + Potassium [cytosol] + Zinc [periplasm] | several | - | k141_253_143 | -
D-carnitine transport via ABC system (periplasm) | ATP [cytosol] + D-Carnitine [periplasm] + H2O [cytosol] => ADP [cytosol] + D-Carnitine [cytosol] + H+ [cytosol] + Phosphate [cytosol] | several | - | k141_114_37 or k141_114_544 or (k141_114_544 and k141_495_34) | -
L-carnitine/D-carnitine antiporter (periplasm) | D-Carnitine [cytosol] + L-Carnitine [periplasm] => D-Carnitine [periplasm] + L-Carnitine [cytosol] | several | - | - | -
D-carnitine outward transport (H+ antiport) | D-Carnitine [periplasm] + H+ [periplasm] => D-Carnitine [cytosol] + H+ [cytosol] | several | - | k141_114_121 | -
Chromate transport via ABC system (periplasm) | ATP [cytosol] + Chromate [periplasm] + H2O [cytosol] => ADP [cytosol] + Chromate [cytosol] + H+ [cytosol] + Phosphate [cytosol] | several | - | k141_448_258 or (k141_351_29 and k141_448_305) | -
Chromate transport out via proton antiport (cytoplasm to periplasm) | Chromate [cytosol] + H+ [periplasm] => Chromate [periplasm] + H+ [cytosol] | several | - | - | -
L-cysteine export via ABC system (cytoplasm to periplasm) | ATP [cytosol] + L-Cysteine [cytosol] + H2O [cytosol] => ADP [cytosol] + L-Cysteine [periplasm] + H+ [cytosol] + Phosphate [cytosol] | several | 3.6.3.21 | k141_324_100 or (k141_253_8 and k141_324_100) | -
L-cysteine uptake via ABC system (periplasm) | ATP [cytosol] + L-Cysteine [periplasm] + H2O [cytosol] => ADP [cytosol] + L-Cysteine [cytosol] + H+ [cytosol] + Phosphate [cytosol] | several | 3.6.3.21 | (k141_114_126 and k141_138_4) or (k141_114_31 and k141_138_4) | -
D-arabinose transport via ABC system (periplasm) | D Arabinose [periplasm] + ATP [cytosol] + H2O [cytosol] => ADP [cytosol] + D Arabinose [cytosol] + H+ [cytosol] + Phosphate [cytosol] | several | - | k141_114_139 | -
D-arabinose transport via proton antiport (periplasm) | D Arabinose [cytosol] + H+ [periplasm] => D Arabinose [periplasm] + H+ [cytosol] | several | - | - | -
Glycine betaine transport via ABC system (periplasm) | ATP [cytosol] + Glycine betaine [periplasm] + H2O [cytosol] => ADP [cytosol] + Glycine betaine [cytosol] + H+ [cytosol] + Phosphate [cytosol] | several | - | k141_114_37 or k141_448_13 | -
Glycine betaine transport via proton antiport (periplasm) | Glycine betaine [cytosol] + H+ [periplasm] => Glycine betaine [periplasm] + H+ [cytosol] | several | - | - | -
Glycine betaine transport via proton symport (periplasm) | Glycine betaine [periplasm] + H+ [periplasm] => Glycine betaine [cytosol] + H+ [cytosol] | several | - | k141_114_121 | -
Glycine transport in via proton symport (periplasm) | Glycine [periplasm] + H+ [periplasm] => Glycine [cytosol] + H+ [cytosol] | several | - | k141_448_425 | -
Glycine transport via facillitated diffusion | Glycine [cytosol] <=> Glycine [periplasm] | several | - | k141_324_37 | -
Glutathione export via ABC system (cytoplasm to periplasm) | ATP [cytosol] + Reduced glutathione [cytosol] + H2O [cytosol] => ADP [cytosol] + Reduced glutathione [periplasm] + H+ [cytosol] + Phosphate [cytosol] | several | - | k141_175_13 or k141_324_100 or (k141_253_8 and k141_324_100) | -
Reduced glutathione via ABC system (periplasm) | ATP [cytosol] + Reduced glutathione [periplasm] + H2O [cytosol] => ADP [cytosol] + Reduced glutathione [cytosol] + H+ [cytosol] + Phosphate [cytosol] | several | - | (k141_253_118 and k141_253_89 and k141_253_90) or (k141_253_118 and k141_253_89 and k141_253_90 and k141_9_1) | -
Lactose transport via proton aniport (periplasm) | H+ [periplasm] + Lactose [cytosol] => H+ [cytosol] + Lactose [periplasm] | several | - | k141_114_142 or k141_253_152 | -
Lactose transport via proton symport (periplasm) | H+ [periplasm] + Lactose [periplasm] => H+ [cytosol] + Lactose [cytosol] | several | - | k141_253_188 | -
Melibiose transport in via symport (periplasm) | H+ [periplasm] + Melibiose [periplasm] => H+ [cytosol] + Melibiose [cytosol] | several | - | k141_253_225 | -
Melibiose transport in via antiport (periplasm) | H+ [periplasm] + Melibiose [cytosol] => H+ [cytosol] + Melibiose [periplasm] | several | - | k141_114_142 or k141_253_152 | -
L-phenylalanine reversible transport via proton symport (periplasm) | H+ [periplasm] + L-Phenylalanine [periplasm] => H+ [cytosol] + L-Phenylalanine [cytosol] | several | - | k141_277_72 or k141_277_96 | -
L-phenylalanine transport out (periplasm) | L-Phenylalanine [cytosol] => L-Phenylalanine [periplasm] | several | - | k141_277_72 | -
Spermidine transport via ABC system (periplasm) | ATP [cytosol] + H2O [cytosol] + Spermidine [periplasm] => ADP [cytosol] + H+ [cytosol] + Phosphate [cytosol] + Spermidine [cytosol] | several | 3.6.3.31 | k141_272_23 or k141_448_305 or (k141_307_2 and k141_448_305) | -
Spermidine transport out via proton antiport (periplasm) | H+ [periplasm] + Spermidine [cytosol] => H+ [cytosol] + Spermidine [periplasm] | several | - | - | -
L-tryptophan reversible transport via proton symport (periplasm) | H+ [periplasm] + L-Tryptophan [periplasm] => H+ [cytosol] + L-Tryptophan [cytosol] | several | - | k141_277_72 or k141_277_96 | -
L-tryptophan transport out (periplasm) | L-Tryptophan [cytosol] => L-Tryptophan [periplasm] | several | - | k141_277_72 | -
L-tyrosine reversible transport via proton symport (periplasm) | H+ [periplasm] + L-Tyrosine [periplasm] => H+ [cytosol] + L-Tyrosine [cytosol] | several | - | k141_277_72 or k141_277_96 | -
L-tyrosine transport out (periplasm) | L-Tyrosine [cytosol] => L-Tyrosine [periplasm] | several | - | k141_277_72 | -